Triacylglycerol Degradation TG(22:1(13Z)/22:1(13Z)/18:0) (SMP0014187, PW015051)

Organism: Arabidopsis thaliana
Category: Metabolite Pathway / Metabolic

Description:
In higher plants, the primary seed storage reserve is triacylglycerol rather than carbohydrates. Thus, triacylglycerol degradation is an important pathway from which plants obtain energy for growth. First, triacylglycerol lipase, an enzyme localized to the oil body (storage vacuole) membrane, catalyzes the conversion of a triglyceride into a 1,2-diglyceride. Second, the predicted enzyme diglyceride lipase (coloured orange in the image) is theorized to catalyze the conversion of a 1,2-diglyceride iinto a 2-acylglycerol. Third, a 2-acylglycerol is spontaneously converted into a 1-monoglyceride. Fourth, acylhydrolase catalyzes the conversion of a 1-monoglyceride into glycerol. Fifth, glycerol kinase catalyzes the conversion of glycerol into glycerol 3-phosphate. Sixth, glycerol-3-phosphate dehydrogenase (coloured dark green in the image), localized to the mitochondrial inner membrane, catalyzes the conversion of glycerol 3-phosphate into glycerone phosphate.

Reactions:
1. Water + TG(22:1(13Z)/22:1(13Z)/18:0) => Stearic acid + Hydrogen Ion + DG(22:1(13Z)/22:1(13Z)/0:0); catalyst: triacylglycerol lipase (SDP1); EC 3.1.1.3
2. Water + DG(22:1(13Z)/22:1(13Z)/0:0) => MG(0:0/22:1(13Z)/0:0) + Hydrogen Ion + Erucic acid; catalyst: diglyceride lipase (?); EC 3.1.1.34/3.1.1.79
3. MG(0:0/22:1(13Z)/0:0) => MG(22:1(13Z)/0:0/0:0); spontaneous
4. Water + MG(22:1(13Z)/0:0/0:0) => Glycerol + Hydrogen Ion + Erucic acid; catalyst: acylhydrolase (DSEL); EC 3.1.1.23
5. Glycerol + Adenosine triphosphate <=> Adenosine diphosphate + Hydrogen Ion + Glycerol 3-phosphate; catalyst: glycerol kinase (NHO1); EC 2.7.1.30
6. Transport: Glycerol 3-phosphate [Cytosol] => Glycerol 3-phosphate [Mitochondrial Inner Membrane]; transporter: glycerol 3-phosphate transporter (?)
7. Glycerol 3-phosphate + an electron-transfer quinone => Glycerone phosphate + electron-transfer quinol; catalyst: glycerol-3-phosphate dehydrogenase (SDP6); EC 1.1.5.3

Linked pathways:
diacylglycerol and triacylglycerol biosynthesis via TG(22:1(13Z)/22:1(13Z)/18:0)

Proteins:
glycerol kinase (NHO1, Q9M8L4); acylhydrolase (DSEL, O49523); glycerol 3-phosphate transporter (?, Z0Z000); glycerol-3-phosphate dehydrogenase (SDP6, Q9SS48); diglyceride lipase (?, Z0Z000); triacylglycerol lipase (SDP1, Q9LZA6)

Metabolites:
Adenosine diphosphate; Adenosine triphosphate; DG(22:1(13Z)/22:1(13Z)/0:0); Erucic acid; Glycerol; Glycerol 3-phosphate; Glycerone phosphate; Hydrogen Ion; MG(0:0/22:1(13Z)/0:0); MG(22:1(13Z)/0:0/0:0); Stearic acid; TG(22:1(13Z)/22:1(13Z)/18:0); Water; an electron-transfer quinone; electron-transfer quinol

References:
PMID 22303259, PMID 21477884, PMID 14756771, PMID 12586344, PMID 11130712, PMID 27862469, PMID 11130713